One subsystem of AGORA2 Bacillus mycoides VDM019, a genome-scale metabolic model of Bacillus mycoides VDM019, version 2.01: 29 reactions and 42 genes.

1. 4-amino-4-deoxychorismate synthase, EC 2.6.1.85
   chorismate + L-glutamine → 4-amino-4-deoxychorismate + L-glutamate  (cytosol)
   Genes: 1053246.3.4791_21.peg or 1053246.3.4792_22.peg

2. 4-aminobenzoate synthase, EC 4.1.3.38
   4-amino-4-deoxychorismate → 4-Aminobenzoate + proton + Pyruvate  (cytosol)
   Genes: 1053246.3.4790.peg

3. dihydropteroate synthase, EC 2.5.1.15
   2-Amino-4-hydroxy-6-hydroxymethyl-7,8-dihydropteridine + 4-Aminobenzoate → Dihydropteroate + Water  (cytosol)
   Genes: (WP_002091558.1 or IKK_RS23145) or (WP_016127158.1 or WP_002186289.1)

4. dihydrofolate synthase, EC 6.3.2.12
   ATP + Dihydropteroate + L-glutamate → ADP + 7,8-Dihydrofolate + proton + hydrogenphosphate  (cytosol)
   Genes: 1053246.3.4354_11_19.peg

5. dihydrofolate reductase, EC 1.5.1.3
   7,8-Dihydrofolate + Nicotinamide adenine dinucleotide phosphate ⇌ Folate + Nicotinamide adenine dinucleotide phosphate - reduced  (cytosol)
   Genes: IKK_RS02575 or WP_000637202.1 or IKK_RS09730

6. Dihydrofolate Reductase, EC 1.5.1.3
   7,8-Dihydrofolate + proton + Nicotinamide adenine dinucleotide phosphate - reduced ⇌ Nicotinamide adenine dinucleotide phosphate + 5,6,7,8-Tetrahydrofolate  (cytosol)
   Genes: 1053246.3.1998_12.peg or 1053246.3.4789_16.peg or 1053246.3.502_12.peg

7. 5-Formyltetrahydrofolate:L-glutamate N-formiminotransferase
   5-formyltetrahydrofolate(2-) + L-glutamate ⇌ proton + N-Formyl-L-glutamate + 5,6,7,8-Tetrahydrofolate  (cytosol)
   Genes: WP_002014498.1 or IKK_RS18015 or IKK_RS14490

8. TetrahydrofolateL-glutamate gamma-ligase (ADP-forming), EC 6.3.2.17
   ATP + L-glutamate + 5,6,7,8-Tetrahydrofolate → ADP + proton + hydrogenphosphate + Tetrahydrofolyl-[Glu](2)  (cytosol)
   Genes: 1053246.3.4354_11_19.peg

9. Formate-Tetrahydrofolate Ligase, EC 6.3.2.17
   ATP + Formate + 5,6,7,8-Tetrahydrofolate → 10-Formyltetrahydrofolate + ADP + hydrogenphosphate  (cytosol)
   Genes: IKK_RS09270 or WP_002031556.1

10. Folylpolyglutamate Synthetase (10Fthf), EC 6.3.2.17
   10-Formyltetrahydrofolate + ATP + 4 L-glutamate → 10-formyltetrahydrofolate-[Glu](5) + ADP + 3 Water + proton + hydrogenphosphate  (cytosol)
   Genes: IKK_RS20940 and IKK_RS20940

11. Methenyltetrahydrofolate Cyclohydrolase, EC 3.5.4.9
   Water + 5,10-Methenyltetrahydrofolate ⇌ 10-Formyltetrahydrofolate + proton  (cytosol)
   Genes: (IKK_RS09270 or WP_002031556.1) or (IKK_RS19615 and IKK_RS19615)

12. Glutamate formiminotransferase (EC 2.1.2.5) @ Glutamate formyltransferase
   5-Formiminotetrahydrofolate + L-glutamate ⇌ N-Formimidoyl-L-glutamate + proton + 5,6,7,8-Tetrahydrofolate  (cytosol)
   Genes: WP_002014498.1 or IKK_RS18015 or IKK_RS14490

13. Glycine Cleavage System, EC 2.1.2.10
   Glycine + Nicotinamide adenine dinucleotide + 5,6,7,8-Tetrahydrofolate → Carbon dioxide + 5,10-Methylenetetrahydrofolate + Nicotinamide adenine dinucleotide - reduced + Ammonium  (cytosol)
   Genes: IKK_RS01075 or WP_002124872.1

14. methylenetetrahydrofolate reductase NADPH2, EC 1.5.1.20
   5-Methyltetrahydrofolate + Nicotinamide adenine dinucleotide phosphate ⇌ 2 proton + 5,10-Methylenetetrahydrofolate + Nicotinamide adenine dinucleotide phosphate - reduced  (cytosol)
   Genes: IKK_RS19975

15. Methylenetetrahydrofolate Dehydrogenase (NADP), EC 1.5.1.5
   5,10-Methylenetetrahydrofolate + Nicotinamide adenine dinucleotide phosphate ⇌ 5,10-Methenyltetrahydrofolate + Nicotinamide adenine dinucleotide phosphate - reduced  (cytosol)
   Genes: IKK_RS19615 and IKK_RS19615

16. aminomethyltransferase
   5-formyltetrahydrofolate(2-) + proton ⇌ Water + 5,10-Methenyltetrahydrofolate  (cytosol)
   Genes: WP_002124872.1 or IKK_RS01075

17. rxn03005
   N2-Formyl-N1-(5-phospho-D-ribosyl)glycinamide + 2 proton + 5,6,7,8-Tetrahydrofolate ⇌ N1-(5-Phospho-D-ribosyl)glycinamide + Water + 5,10-Methenyltetrahydrofolate  (cytosol)
   Genes: IKK_RS01075 or WP_002124872.1

18. dihydropteroate synthase, EC 2.5.1.15
   2-Amino-4-hydroxy-6-hydroxymethyl-7,8-dihydropteridine diphosphate + 4-Aminobenzoate → Dihydropteroate + Diphosphate  (cytosol)
   Genes: 1053246.3.4789_16.peg

19. alkaline phosphatase (Dihydroneopterin), EC 3.1.3.1
   7,8-dihydroneopterin 3-triphosphate(4-) + 3 Water → Dihydroneopterin + 2 proton + 3 hydrogenphosphate  (cytosol)
   Genes: IKK_RS15160 or WP_002029574.1 or WP_000418950.1 or WP_016127313.1 or WP_002129171.1 or WP_000435001.1 or IKK_RS20405 or WP_002129815.1

20. dihydroneopterin aldolase, EC 4.1.2.25
   Dihydroneopterin → 2-Amino-4-hydroxy-6-hydroxymethyl-7,8-dihydropteridine + glycolaldehyde  (cytosol)
   Genes: 1053246.3.4788_7.peg

21. 2-amino-4-hydroxy-6-hydroxymethyldihydropteridine diphosphokinase, EC 2.7.6.3
   2-Amino-4-hydroxy-6-hydroxymethyl-7,8-dihydropteridine + ATP → 2-Amino-4-hydroxy-6-hydroxymethyl-7,8-dihydropteridine diphosphate + AMP + proton  (cytosol)
   Genes: 1053246.3.4787.peg

22. Meso-diaminopimelate D-dehydrogenase, EC 1.4.1.16
   meso-2,6-Diaminoheptanedioate + Water + Nicotinamide adenine dinucleotide phosphate ⇌ proton + L-2-Amino-6-oxopimelate + Nicotinamide adenine dinucleotide phosphate - reduced + Ammonium  (cytosol)
   Genes: 1053246.3.1287.peg

23. Dihydroneopterin triphosphate pyrophosphatase, EC 3.6.1.-
   7,8-dihydroneopterin 3-triphosphate(4-) + Water → Dihydroneopterin monophosphate + proton + Diphosphate  (cytosol)

24. Dihydroneopterin monophosphate dephosphorylase, EC 3.6.1.-
   Dihydroneopterin monophosphate + Water → Dihydroneopterin + hydrogenphosphate  (cytosol)

25. 5-Formethyltetrahydrofolate Cyclo-Ligase, EC 6.3.3.2
   5-formyltetrahydrofolate(2-) + ATP → ADP + 5,10-Methenyltetrahydrofolate + hydrogenphosphate  (cytosol)
   Genes: IKK_RS20020 or WP_002129024.1 or WP_002015142.1

26. GTP 7, 8-8, 9-Dihydrolase, EC 3.5.4.16
   GTP + Water → Formamidopyrimidine nucleoside triphosphate  (cytosol)
   Genes: (IKK_RS06840 or IKK_RS28990) or (IKK_RS13640 or WP_016127188.1)

27. Formamidopyrimidine Nucleoside Triphosphate 7, 8-8, 9-Dihydrolase, EC 3.5.4.16
   Formamidopyrimidine nucleoside triphosphate + Water → 2,5-Diaminopyrimidine nucleoside triphosphate + Formate + proton  (cytosol)
   Genes: (IKK_RS06840 or IKK_RS28990) or (WP_016127188.1 or IKK_RS13640)

28. GTP 7, 8-8, 9-Dihydrolase, EC 3.5.4.16
   2,5-Diaminopyrimidine nucleoside triphosphate → 2,5-Diamino-6-(5-triphosphoryl-3,4-trihydroxy-2-oxopentyl)- amino-4-oxopyrimidine  (cytosol)
   Genes: (IKK_RS28990 or IKK_RS06840) or (WP_016127188.1 or IKK_RS13640)

29. 2-Amino-4-Hydroxy-6- (Erythro-1, 2, 3-Trihydroxypropyl) Dihydropteridine Triphosphate 7, 8-8, 9-Dihydrolase, EC 3.5.4.16
   7,8-dihydroneopterin 3-triphosphate(4-) + Water → 2,5-Diamino-6-(5-triphosphoryl-3,4-trihydroxy-2-oxopentyl)- amino-4-oxopyrimidine  (cytosol)
   Genes: (IKK_RS06840 or IKK_RS28990) or (IKK_RS13640 or WP_016127188.1)

Genes: WP_002014498.1, IKK_RS18015, IKK_RS14490, 1053246.3.4790.peg, 1053246.3.4791_21.peg, 1053246.3.4792_22.peg, IKK_RS15160, WP_002029574.1, WP_000418950.1, WP_016127313.1, WP_002129171.1, WP_000435001.1, IKK_RS20405, WP_002129815.1, 1053246.3.1287.peg, IKK_RS02575, WP_000637202.1, IKK_RS09730, 1053246.3.1998_12.peg, 1053246.3.4789_16.peg, 1053246.3.502_12.peg, 1053246.3.4354_11_19.peg, 1053246.3.4788_7.peg, WP_002091558.1, IKK_RS23145, WP_016127158.1, WP_002186289.1, WP_002124872.1, IKK_RS01075, IKK_RS20940, IKK_RS20020, WP_002129024.1, WP_002015142.1, IKK_RS09270, WP_002031556.1, 1053246.3.4787.peg, IKK_RS19975, IKK_RS19615, IKK_RS06840, IKK_RS28990, IKK_RS13640, WP_016127188.1

Subsystem: Folate metabolism